One subsystem of AC (cumbof/muODE), a genome-scale metabolic model of an organism or community that the file does not name: 15 reactions and 9 genes.

- 2-Oxoglutarate + L-Leucine ⇌ L-Glutamate + 4MOP in the cytosol. L-Leucine:2-oxoglutarate aminotransferase (EC 2.6.1.42), encoded by CP102254_1_2535.
- 2-Oxoglutarate + L-Valine ⇌ L-Glutamate + 3-Methyl-2-oxobutanoate in the cytosol. L-Valine:2-oxoglutarate aminotransferase (EC 2.6.1.42), encoded by CP102254_1_2535.
- 2-Oxoglutarate + L-Isoleucine ⇌ L-Glutamate + 3MOP in the cytosol. L-Isoleucine:2-oxoglutarate aminotransferase (EC 2.6.1.42), encoded by CP102254_1_2535.
- 2,3-Dihydroxy-isovalerate → H2O + 3-Methyl-2-oxobutanoate in the cytosol. 2,3-Dihydroxy-3-methylbutanoate hydro-lyase (EC 4.2.1.9), encoded by CP102254_1_1989 or CP102254_1_403.
- (2R)-2,3-dihydroxy-3-methylbutanoate → H2O + 3-Methyl-2-oxobutanoate in the cytosol. (R)-2,3-Dihydroxy-3-methylbutanoate hydro-lyase (EC 4.2.1.9), encoded by CP102254_1_1989 or CP102254_1_403.
- H+ + 2 Pyruvate → CO2 + ALCTT in the cytosol. pyruvate:pyruvate acetaldehydetransferase (decarboxylating) (EC 2.2.1.6), encoded by CP102254_1_1445 or CP102254_1_1988 or CP102254_1_2112.
- ALCTT + TPP ⇌ Pyruvate + 2-Hydroxyethyl-ThPP in the cytosol. 2-Acetolactate pyruvate-lyase (carboxylating) (EC 2.2.1.6), encoded by CP102254_1_1445 or CP102254_1_1988 or CP102254_1_2112.
- H+ + Pyruvate + TPP → CO2 + 2-Hydroxyethyl-ThPP in the cytosol. pyruvate:thiamin diphosphate acetaldehydetransferase (decarboxylating) (EC 2.2.1.6), encoded by (CP102254_1_1445 or CP102254_1_1988 or CP102254_1_2112) and CP102254_1_1758 and CP102254_1_1759.
- 2-Hydroxyethyl-ThPP + 2-Oxobutyrate ⇌ TPP + 2-Aceto-2-hydroxybutanoate in the cytosol. (S)-2-Aceto-2-hydroxybutanoate pyruvate-lyase (carboxylating) (EC 2.2.1.6), encoded by CP102254_1_1445 or CP102254_1_1988 or CP102254_1_2112.
- TPP + (2S)-2-hydroxy-2-methyl-3-oxobutanoate ⇌ Pyruvate + 2-Hydroxyethyl-ThPP in the cytosol. (S)-2-Acetolactate pyruvate-lyase (carboxylating) (EC 2.2.1.6), encoded by CP102254_1_1445 or CP102254_1_1988 or CP102254_1_2112.
- H+ + Pyruvate + 2-Oxobutyrate → CO2 + 2-Aceto-2-hydroxybutanoate in the cytosol. pyruvate:2-oxobutanoate acetaldehydetransferase (decarboxylating) (EC 2.2.1.6), encoded by CP102254_1_1445 or CP102254_1_1988 or CP102254_1_2112.
- H+ + NADPH + 2-Aceto-2-hydroxybutanoate ⇌ NADP + 2,3-Dihydroxy-3-methylvalerate in the cytosol. ketol-acid reductoisomerase (2-Acetolactate) (EC 1.1.1.86), encoded by CP102254_1_1823.
- 2,3-Dihydroxy-3-methylvalerate → H2O + 3MOP in the cytosol. (R)-2,3-Dihydroxy-3-methylpentanoate hydro-lyase (EC 4.2.1.9), encoded by CP102254_1_1989 or CP102254_1_403.
- 2,3-Dihydroxy-3-methylvalerate → H2O + (R)-2-Oxo-3-methylpentanoate in the cytosol. dihydroxy-acid dehydratase (2,3-dihydroxy-3-methylpentanoate) (EC 4.2.1.9), encoded by CP102254_1_1989 or CP102254_1_403.
- H+ + 2 Pyruvate → CO2 + (2S)-2-hydroxy-2-methyl-3-oxobutanoate in the cytosol. pyruvate:pyruvate acetaldehydetransferase (decarboxylating) (EC 2.2.1.6), encoded by CP102254_1_1445 or CP102254_1_1988 or CP102254_1_2112.

Genes: CP102254_1_1445, CP102254_1_1988, CP102254_1_2112, CP102254_1_1758, CP102254_1_1759, CP102254_1_2535, CP102254_1_1989, CP102254_1_403, CP102254_1_1823

Subsystem: L-isoleucine biosynthesis IV